793 (emmaatlls/git_repository_emma): Transport
Organism: an organism or community that the file does not name
122 reactions and 138 genes.
The model file names no subsystems; reactions are grouped by the subsystem or pathway that their identifiers have in BiGG, VMH, KEGG or MetaCyc, so a group may be only a fragment of its pathway.

reaction | equation | compartment | EC | gene rule | PMID
2PGLYCt6: 2 Phosphoglycolate transport inout via proton symport | 2-Phosphoglycolate [extracellular space] + H+ [extracellular space] <=> 2-Phosphoglycolate [cytosol] + H+ [cytosol] | several | - | - | -
ACGApts: N-Acetyl-D-glucosamine transport via PEP:Pyr PTS | N-Acetyl-D-glucosamine [extracellular space] + Phosphoenolpyruvate [cytosol] => N-Acetyl-D-glucosamine 6-phosphate [cytosol] + Pyruvate [cytosol] | several | - | COIDJP_04286 or COIDJP_05644 | -
GALpts: Galactose transport via PTS | D-Galactose [extracellular space] + Phosphoenolpyruvate [cytosol] <=> D-Galactose 6-phosphate [cytosol] + Pyruvate [cytosol] | several | - | COIDJP_05644 | -
ADNt2: Adenosine transport in via proton symport | Adenosine [extracellular space] + H+ [extracellular space] => Adenosine [cytosol] + H+ [cytosol] | several | - | COIDJP_01502 | -
ALAabc: L-alanine transport via ABC system | L-Alanine [extracellular space] + ATP [cytosol] + H2O [cytosol] => ADP [cytosol] + L-Alanine [cytosol] + H+ [cytosol] + Phosphate [cytosol] | several | - | COIDJP_01144 or COIDJP_02714 or COIDJP_02716 or (COIDJP_01002 and COIDJP_01005 and COIDJP_02093 and COIDJP_02094) | -
ARBTpts: Arbutin transport via PEPPyr PTS | Arbutin [extracellular space] + Phosphoenolpyruvate [cytosol] => Arbutin 6-phosphate [cytosol] + Pyruvate [cytosol] | several | - | COIDJP_05644 | -
ASCBpts: L-ascorbate transport via PEP:Pyr PTS | L-Ascorbate [extracellular space] + Phosphoenolpyruvate [cytosol] => L-ascorbate-6-phosphate [cytosol] + Pyruvate [cytosol] | several | - | COIDJP_05644 | -
ASPabc: L-aspartate transport via ABC system | L-Aspartate [extracellular space] + ATP [cytosol] + H2O [cytosol] => ADP [cytosol] + L-Aspartate [cytosol] + H+ [cytosol] + Phosphate [cytosol] | several | 3.6.3.21 | COIDJP_01144 or COIDJP_02714 or COIDJP_02716 or (COIDJP_00970 and COIDJP_02293) or (COIDJP_01160 and COIDJP_01729) | -
BUTSabc: Butanesulfonate transport via ABC system | ATP [cytosol] + Butanesulfonate [extracellular space] + H2O [cytosol] => ADP [cytosol] + Butanesulfonate [cytosol] + H+ [cytosol] + Phosphate [cytosol] | several | - | COIDJP_05174 and COIDJP_05175 and COIDJP_05176 | -
CD2t4: Cadminum transport out via antiport | Cadmium [cytosol] + H+ [extracellular space] + Potassium [extracellular space] => Cadmium [extracellular space] + H+ [cytosol] + Potassium [cytosol] | several | - | COIDJP_01852 | -
Kt1: Potassium transport via uniport (facilitated diffusion) | Potassium [extracellular space] <=> Potassium [cytosol] | several | - | COIDJP_03672 | -
CHSTEROLt_1: MNXR1163 | ATP [cytosol] + Chsterol c [extracellular space] + H2O [cytosol] => ADP [cytosol] + Chsterol c [cytosol] + H+ [cytosol] + Phosphate [cytosol] | several | - | COIDJP_05313 | -
CSNt2: Cytosine transport in via proton symport | Cytosine [extracellular space] + H+ [extracellular space] => Cytosine [cytosol] + H+ [cytosol] | several | - | COIDJP_01502 or COIDJP_03140 or COIDJP_03150 or COIDJP_04850 | -
CYSabc: L-cysteine transport via ABC system | ATP [cytosol] + L-Cysteine [extracellular space] + H2O [cytosol] => ADP [cytosol] + L-Cysteine [cytosol] + H+ [cytosol] + Phosphate [cytosol] | several | 3.6.3.21 | COIDJP_01144 or COIDJP_02714 or COIDJP_02716 | -
DIPEPabc1: Dipeptide transport via ABC system  ala asp | Ala L asp L [extracellular space] + ATP [cytosol] + H2O [cytosol] => ADP [cytosol] + Ala L asp L [cytosol] + H+ [cytosol] + Phosphate [cytosol] | several | - | COIDJP_04338 | -
DIPEPabc10: Dipeptide transport via ABC system  gly glu | ATP [cytosol] + Gly glu L [extracellular space] + H2O [cytosol] => ADP [cytosol] + Gly glu L [cytosol] + H+ [cytosol] + Phosphate [cytosol] | several | - | COIDJP_04338 | -
DIPEPabc12: Dipeptide transport via ABC system  met ala | ATP [cytosol] + H2O [cytosol] + Met L ala L C8H16N2O3S [extracellular space] => ADP [cytosol] + H+ [cytosol] + Met L ala L C8H16N2O3S [cytosol] + Phosphate [cytosol] | several | - | COIDJP_04338 | -
DIPEPabc13: Dipeptide transport via ABC system  gly asp | ATP [cytosol] + Gly asp L [extracellular space] + H2O [cytosol] => ADP [cytosol] + Gly asp L [cytosol] + H+ [cytosol] + Phosphate [cytosol] | several | - | COIDJP_04338 | -
DIPEPabc14: Dipeptide transport via ABC system  gly pro L | ATP [cytosol] + Gly pro L C7H12N2O3 [extracellular space] + H2O [cytosol] => ADP [cytosol] + Gly pro L C7H12N2O3 [cytosol] + H+ [cytosol] + Phosphate [cytosol] | several | - | COIDJP_04338 | -
DIPEPabc15: Dipeptide transport via ABC system  cgly | ATP [cytosol] + Cys Gly [extracellular space] + H2O [cytosol] => ADP [cytosol] + Cys Gly [cytosol] + H+ [cytosol] + Phosphate [cytosol] | several | - | COIDJP_04338 | -
DIPEPabc3: Dipeptide transport via ABC system  ala glu | Ala L glu L [extracellular space] + ATP [cytosol] + H2O [cytosol] => ADP [cytosol] + Ala L glu L [cytosol] + H+ [cytosol] + Phosphate [cytosol] | several | - | COIDJP_04338 | -
DIPEPabc8: Dipeptide transport via ABC system  gly asn | ATP [cytosol] + Gly asn L [extracellular space] + H2O [cytosol] => ADP [cytosol] + Gly asn L [cytosol] + H+ [cytosol] + Phosphate [cytosol] | several | - | COIDJP_04338 | -
ETHSabc: Ethanesulfonate transport via ABC system | ATP [cytosol] + Ethanesulfonate [extracellular space] + H2O [cytosol] => ADP [cytosol] + Ethanesulfonate [cytosol] + H+ [cytosol] + Phosphate [cytosol] | several | - | COIDJP_05174 and COIDJP_05175 and COIDJP_05176 | -
FE2abc: Iron (II) transport via ABC system | ATP [cytosol] + Fe2+ [extracellular space] + H2O [cytosol] => ADP [cytosol] + Fe2+ [cytosol] + H+ [cytosol] + Phosphate [cytosol] | several | - | COIDJP_04293 or COIDJP_04309 or COIDJP_04743 or COIDJP_05354 or (COIDJP_01064 and COIDJP_01066 and COIDJP_04743) | -
FE3DCITabc: Iron transport from ferric-dicitrate via ABC system | ATP [cytosol] + Fe(III)dicitrate [extracellular space] + H2O [cytosol] => ADP [cytosol] + 2 Citrate [cytosol] + Iron (Fe3+) [cytosol] + H+ [cytosol] + Phosphate [cytosol] | several | - | COIDJP_01064 and COIDJP_01066 | -
FE3t: Ferric iron uptake, plasma membrane | Iron (Fe3+) [extracellular space] <=> Iron (Fe3+) [cytosol] | several | - | COIDJP_05555 | -
FE3abc: Iron (III) transport via ABC system | ATP [cytosol] + Iron (Fe3+) [extracellular space] + H2O [cytosol] => ADP [cytosol] + Iron (Fe3+) [cytosol] + H+ [cytosol] + Phosphate [cytosol] | several | 3.6.3.30 | COIDJP_00158 or COIDJP_04743 | -
FEDCabc: Iron  III  dicitrate transport via ABC system | ATP [cytosol] + 2 Citrate [extracellular space] + Iron (Fe3+) [extracellular space] + H2O [cytosol] => ADP [cytosol] + 2 Citrate [cytosol] + Iron (Fe3+) [cytosol] + H+ [cytosol] + Phosphate [cytosol] | several | - | COIDJP_01065 and COIDJP_01066 | -
FRUpts: D-fructose transport via PEP:Pyr PTS | D-Fructose [extracellular space] + Phosphoenolpyruvate [cytosol] => D-Fructose 1-phosphate [cytosol] + Pyruvate [cytosol] | several | - | COIDJP_04490 or COIDJP_05644 | -
GALTpts: Galactitol transport via PEP:Pyr PTS | Galactitol [extracellular space] + Phosphoenolpyruvate [cytosol] => Galactitol 1-phosphate [cytosol] + Pyruvate [cytosol] | several | - | COIDJP_05644 | -
GALabc: D-galactose transport via ABC system | ATP [cytosol] + D-Galactose [extracellular space] + H2O [cytosol] => ADP [cytosol] + D-Galactose [cytosol] + H+ [cytosol] + Phosphate [cytosol] | several | 3.6.3.17 | COIDJP_01405 | -
GAMpts: D-glucosamine transport via PEP:Pyr PTS | D-Glucosamine [extracellular space] + Phosphoenolpyruvate [cytosol] => D-Glucosamine 6-phosphate [cytosol] + Pyruvate [cytosol] | several | - | COIDJP_05644 | -
GLCNt2r: D-gluconate transport via proton symport, reversible | D-Gluconate [extracellular space] + H+ [extracellular space] => D-Gluconate [cytosol] + H+ [cytosol] | several | - | COIDJP_02274 or COIDJP_03521 | -
GLCabc: D-glucose transport via ABC system | ATP [cytosol] + D-Glucose [extracellular space] + H2O [cytosol] => ADP [cytosol] + D-Glucose [cytosol] + H+ [cytosol] + Phosphate [cytosol] | several | 3.6.3.17 | COIDJP_02544 or COIDJP_03216 or (COIDJP_00158 and COIDJP_03215 and COIDJP_03216) | -
GLCpts: D-glucose transport via PEP:Pyr PTS | D-Glucose [extracellular space] + Phosphoenolpyruvate [cytosol] => D-Glucose 6-phosphate [cytosol] + Pyruvate [cytosol] | several | - | COIDJP_05644 | -
GLNabc: L-glutamine transport via ABC system | ATP [cytosol] + L-Glutamine [extracellular space] + H2O [cytosol] => ADP [cytosol] + L-Glutamine [cytosol] + H+ [cytosol] + Phosphate [cytosol] | several | 3.6.3.21 | COIDJP_01144 or COIDJP_02714 or COIDJP_02716 or COIDJP_05566 or COIDJP_06004 or (COIDJP_00967 and COIDJP_02715) or (COIDJP_01161 and COIDJP_03439) or (COIDJP_00967 and COIDJP_00968 and COIDJP_00970) | -
GLUabc: L-glutamate transport via ABC system | ATP [cytosol] + L-Glutamate [extracellular space] + H2O [cytosol] => ADP [cytosol] + L-Glutamate [cytosol] + H+ [cytosol] + Phosphate [cytosol] | several | 3.6.3.21 | COIDJP_01144 or COIDJP_02714 or COIDJP_02716 or (COIDJP_00970 and COIDJP_02293) or (COIDJP_01147 and COIDJP_02259) or (COIDJP_01160 and COIDJP_01729) | -
GLUt4: Na+/glutamate symport | L-Glutamate [extracellular space] + Sodium [extracellular space] => L-Glutamate [cytosol] + Sodium [cytosol] | several | - | COIDJP_05660 | -
GLY3Pt2: Glycerol 3 phosphate transport in via proton symport | Glycerol 3-phosphate [extracellular space] + H+ [extracellular space] => Glycerol 3-phosphate [cytosol] + H+ [cytosol] | several | - | COIDJP_03253 | -
GLYBabc: Glycine betaine transport via ABC system | ATP [cytosol] + Glycine betaine [extracellular space] + H2O [cytosol] => ADP [cytosol] + Glycine betaine [cytosol] + H+ [cytosol] + Phosphate [cytosol] | several | - | (COIDJP_02373 and COIDJP_05002) or (COIDJP_05001 and COIDJP_05002) | -
GLYC3Pabc: Sn-Glycerol 3-phosphate transport via ABC system | ATP [cytosol] + Glycerol 3-phosphate [extracellular space] + H2O [cytosol] => ADP [cytosol] + Glycerol 3-phosphate [cytosol] + H+ [cytosol] + Phosphate [cytosol] | several | 3.6.3.20 | COIDJP_02544 | -
GLYC3Pt6: Glycerol-3-phosphate : phosphate antiporter | Glycerol 3-phosphate [extracellular space] + Phosphate [cytosol] => Glycerol 3-phosphate [cytosol] + Phosphate [extracellular space] | several | - | COIDJP_03253 | -
GLYabcpp: Glycine transport via ABC system | ATP [cytosol] + Glycine [periplasm] + H2O [cytosol] => ADP [cytosol] + Glycine [cytosol] + H+ [cytosol] + Phosphate [cytosol] | several | - | COIDJP_02092 or (COIDJP_00047 and COIDJP_00048 and COIDJP_00049 and COIDJP_00050) | -
GTHRDt2_1: Glutathione transport | ATP [cytosol] + Reduced glutathione [extracellular space] + H2O [cytosol] => ADP [cytosol] + Reduced glutathione [cytosol] + H+ [cytosol] + Phosphate [cytosol] | several | - | COIDJP_01729 or COIDJP_02714 or COIDJP_04338 | -
H2St1: H2s transport (diffusion) | Hydrogen sulfide [cytosol] <=> Hydrogen sulfide [extracellular space] | several | - | none (spontaneous) | -
HEMEti: Heme transport via ABC system | ATP [cytosol] + H2O [cytosol] + Protoheme [extracellular space] => ADP [cytosol] + H+ [cytosol] + Protoheme [cytosol] + Phosphate [cytosol] | several | 3.6.3.41 | COIDJP_03705 | -
HEXSabc: Hexanesulfonate transport via ABC system | ATP [cytosol] + H2O [cytosol] + Hexanesulfonate [extracellular space] => ADP [cytosol] + H+ [cytosol] + Hexanesulfonate [cytosol] + Phosphate [cytosol] | several | - | COIDJP_05174 and COIDJP_05175 and COIDJP_05176 | -
HGt: Mercury transport | Mercury charged 2 [extracellular space] <=> Mercury charged 2 [cytosol] | several | - | COIDJP_04686 | -
HISabc: L-histidine transport via ABC system | ATP [cytosol] + H2O [cytosol] + L-Histidine [extracellular space] => ADP [cytosol] + H+ [cytosol] + L-Histidine [cytosol] + Phosphate [cytosol] | several | 3.6.3.21 | COIDJP_01144 or COIDJP_02714 or COIDJP_02716 or COIDJP_02963 or COIDJP_02964 or COIDJP_02965 or COIDJP_04036 | -
ILEabc: L-isoleucine transport via ABC system | ATP [cytosol] + H2O [cytosol] + L-Isoleucine [extracellular space] => ADP [cytosol] + H+ [cytosol] + L-Isoleucine [cytosol] + Phosphate [cytosol] | several | - | COIDJP_01144 or COIDJP_02714 or COIDJP_02716 or (COIDJP_01002 and COIDJP_01005 and COIDJP_02093 and COIDJP_02094) | -
INSTabc: Inositol transport in via ABC transport | ATP [cytosol] + H2O [cytosol] + Myo-Inositol [extracellular space] => ADP [cytosol] + H+ [cytosol] + Myo-Inositol [cytosol] + Phosphate [cytosol] | several | - | COIDJP_03217 | -
INSTt2: Inositol transport in via proton symport | H+ [extracellular space] + Myo-Inositol [extracellular space] => H+ [cytosol] + Myo-Inositol [cytosol] | several | - | COIDJP_02880 | -
INSt2: Inosine transport in via proton symport | H+ [extracellular space] + Inosine [extracellular space] => H+ [cytosol] + Inosine [cytosol] | several | - | COIDJP_01502 | -
ISTNTabc: Isethionate transport via ABC system | ATP [cytosol] + H2O [cytosol] + Isethionate [extracellular space] => ADP [cytosol] + H+ [cytosol] + Isethionate [cytosol] + Phosphate [cytosol] | several | - | COIDJP_05174 and COIDJP_05175 and COIDJP_05176 | -
Kabc: Potassium ABC transporter | ATP [cytosol] + H2O [cytosol] + Potassium [extracellular space] => ADP [cytosol] + H+ [cytosol] + Potassium [cytosol] + Phosphate [cytosol] | several | 3.6.3.10, 3.6.3.12 | COIDJP_02255 | -
LACLt2 | L-Lactate [extracellular space] <=> L-Lactate [cytosol] | several | - | COIDJP_01745 | -
LCTSabc: Lactose transport via ABC system (import) | ATP [cytosol] + H2O [cytosol] + Lactose [extracellular space] => ADP [cytosol] + H+ [cytosol] + Lactose [cytosol] + Phosphate [cytosol] | several | - | COIDJP_03216 | -
LCYSTabc: Cysteate transport via ABC system | L-Cysteate [extracellular space] + ATP [cytosol] + H2O [cytosol] => L-Cysteate [cytosol] + ADP [cytosol] + H+ [cytosol] + Phosphate [cytosol] | several | - | COIDJP_05174 and COIDJP_05175 and COIDJP_05176 | -
LEUabc: L-leucine transport via ABC system | ATP [cytosol] + H2O [cytosol] + L-Leucine [extracellular space] => ADP [cytosol] + H+ [cytosol] + L-Leucine [cytosol] + Phosphate [cytosol] | several | - | COIDJP_01144 or COIDJP_02714 or COIDJP_02716 or (COIDJP_01002 and COIDJP_01005 and COIDJP_02093 and COIDJP_02094) | -
LYSt3r: L lysine transport out via proton antiport reversible | H+ [extracellular space] + L-Lysine [cytosol] => H+ [cytosol] + L-Lysine [extracellular space] | several | - | COIDJP_01408 or COIDJP_01921 or COIDJP_02624 or COIDJP_04240 | -
MALTHPabc | ATP [cytosol] + H2O [cytosol] + Maltoheptaose [extracellular space] => ADP [cytosol] + H+ [cytosol] + Maltoheptaose [cytosol] + Phosphate [cytosol] | several | - | COIDJP_00158 and COIDJP_03215 and COIDJP_03216 | -
MALTHXabc: Maltohexaose transport via ABC system | ATP [cytosol] + H2O [cytosol] + Maltohexaose [extracellular space] => ADP [cytosol] + H+ [cytosol] + Maltohexaose [cytosol] + Phosphate [cytosol] | several | - | COIDJP_03215 and COIDJP_03217 | -
MALTTRabc: Maltotriose transport via ABC system | ATP [cytosol] + H2O [cytosol] + Maltotriose [extracellular space] => ADP [cytosol] + H+ [cytosol] + Maltotriose [cytosol] + Phosphate [cytosol] | several | 3.6.3 | COIDJP_03215 and COIDJP_03217 | -
MALTabc: Maltose transport via ABC system | ATP [cytosol] + H2O [cytosol] + Maltose [extracellular space] => ADP [cytosol] + H+ [cytosol] + Maltose [cytosol] + Phosphate [cytosol] | several | 3.6.3.19 | COIDJP_02544 or COIDJP_03215 or COIDJP_03216 or COIDJP_03217 or (COIDJP_00158 and COIDJP_03215 and COIDJP_03216) | -
MALTpts: Maltose transport via PEP:Pyr PTS | Maltose [extracellular space] + Phosphoenolpyruvate [cytosol] => Maltose 6'-phosphate [cytosol] + Pyruvate [cytosol] | several | - | COIDJP_05644 | -
MALt4: Namalate symporter | L-Malate [extracellular space] + Sodium [extracellular space] => L-Malate [cytosol] + Sodium [cytosol] | several | - | COIDJP_01818 | -
MANpts: D-mannose transport via PEP:Pyr PTS | D-Mannose [extracellular space] + Phosphoenolpyruvate [cytosol] => D-Mannose 6-phosphate [cytosol] + Pyruvate [cytosol] | several | - | COIDJP_05644 | -
METDabc: D-methionine transport via ABC system | ATP [cytosol] + H2O [cytosol] + D-Methionine [extracellular space] => ADP [cytosol] + H+ [cytosol] + D-Methionine [cytosol] + Phosphate [cytosol] | several | - | COIDJP_00483 or COIDJP_00953 or COIDJP_05686 | -
METSRabc: L methionine R oxide transport via ABC system | ATP [cytosol] + H2O [cytosol] + L methionine R oxide [extracellular space] => ADP [cytosol] + H+ [cytosol] + L methionine R oxide [cytosol] + Phosphate [cytosol] | several | - | COIDJP_00953 or COIDJP_05686 | -
METSabc: L methionine S oxide transport via ABC system | ATP [cytosol] + H2O [cytosol] + L Methionine S oxide [extracellular space] => ADP [cytosol] + H+ [cytosol] + L Methionine S oxide [cytosol] + Phosphate [cytosol] | several | - | COIDJP_00953 or COIDJP_05686 | -
METabc: L-methionine transport via ABC system | ATP [cytosol] + H2O [cytosol] + L-Methionine [extracellular space] => ADP [cytosol] + H+ [cytosol] + L-Methionine [cytosol] + Phosphate [cytosol] | several | - | COIDJP_00953 or COIDJP_01144 or COIDJP_02714 or COIDJP_02716 or COIDJP_05686 | -
MGt5: Magnesium transport in/out via permease (no H+) | Magnesium [cytosol] <=> Magnesium [extracellular space] | several | - | COIDJP_00301 or COIDJP_00813 | -
MNLpts: Mannitol transport via PEP:Pyr PTS | D-Mannitol [extracellular space] + Phosphoenolpyruvate [cytosol] => D-Mannitol 1-phosphate [cytosol] + Pyruvate [cytosol] | several | - | COIDJP_05644 | -
MNabc: Manganese transport via ABC system | ATP [cytosol] + H2O [cytosol] + Manganese [extracellular space] => ADP [cytosol] + H+ [cytosol] + Manganese [cytosol] + Phosphate [cytosol] | several | 3.6.3.35 | COIDJP_05984 or (COIDJP_05392 and COIDJP_05393) or (COIDJP_05393 and COIDJP_05394) | -
MOBDabc: Molybdate transport via ABC system | ATP [cytosol] + H2O [cytosol] + Molybdate [extracellular space] => ADP [cytosol] + H+ [cytosol] + Molybdate [cytosol] + Phosphate [cytosol] | several | 3.6.3.29 | COIDJP_00384 or COIDJP_02662 or COIDJP_03680 or COIDJP_05610 | -
MSO3abc: Methanesulfonate transport via ABC system | ATP [cytosol] + H2O [cytosol] + Methanesulfonate [extracellular space] => ADP [cytosol] + H+ [cytosol] + Methanesulfonate [cytosol] + Phosphate [cytosol] | several | - | COIDJP_05174 and COIDJP_05175 and COIDJP_05176 | -
NADHNQR: NADH: quinone oxidoreductas, NQR-type | 4 H+ [cytosol] + Sodium [cytosol] + NADH [cytosol] + Ubiquinone-8 [cytosol] => 3 H+ [periplasm] + Sodium [periplasm] + NAD+ [cytosol] + Ubiquinol-8 [cytosol] | several | - | COIDJP_00111 | -
NIabc: Nickel transport via ABC system | ATP [cytosol] + H2O [cytosol] + Nickel [extracellular space] => ADP [cytosol] + H+ [cytosol] + Nickel [cytosol] + Phosphate [cytosol] | several | 3.6.3.24 | COIDJP_04342 | -
OCDCAt2pp: Octadecanoate transport via proton symport | H+ [periplasm] + Octadecanoate (n-C18:0) [periplasm] => H+ [cytosol] + Octadecanoate (n-C18:0) [cytosol] | several | - | COIDJP_00917 | -
OCDCEAt2pp: Octadecenoate transport via proton symport | H+ [periplasm] + Octadecenoate (n-C18:1) [periplasm] => H+ [cytosol] + Octadecenoate (n-C18:1) [cytosol] | several | - | COIDJP_00917 | -
PHEt2r: L phenylalanine reversible transport via proton symport | H+ [extracellular space] + L-Phenylalanine [extracellular space] => H+ [cytosol] + L-Phenylalanine [cytosol] | several | - | COIDJP_02974 | -
PIabc: Phosphate transport via ABC system | ATP [cytosol] + H2O [cytosol] + Phosphate [extracellular space] => ADP [cytosol] + H+ [cytosol] + 2 Phosphate [cytosol] | several | 3.6.3.27 | COIDJP_03229 or COIDJP_05443 | -
PIt7: Phosphate transport in/out via three Na+ symporter | 3 Sodium [extracellular space] + Phosphate [extracellular space] => 3 Sodium [cytosol] + Phosphate [cytosol] | several | - | COIDJP_04499 | -
PROabc: L-proline transport via ABC system | ATP [cytosol] + H2O [cytosol] + L-Proline [extracellular space] => ADP [cytosol] + H+ [cytosol] + Phosphate [cytosol] + L-Proline [cytosol] | several | - | COIDJP_01144 or COIDJP_02714 or COIDJP_02716 or (COIDJP_02373 and COIDJP_05002) or (COIDJP_05001 and COIDJP_05002) | -
PTRCabc: Putrescine transport via ABC system | ATP [cytosol] + H2O [cytosol] + Putrescine [extracellular space] => ADP [cytosol] + H+ [cytosol] + Phosphate [cytosol] + Putrescine [cytosol] | several | 3.6.3.31 | COIDJP_00707 or COIDJP_01514 or COIDJP_04219 or COIDJP_05619 or COIDJP_05902 or (COIDJP_00709 and COIDJP_01805) or (COIDJP_01700 and COIDJP_06321) or (COIDJP_01700 and COIDJP_01701 and COIDJP_06319 and COIDJP_06321) or (COIDJP_01700 and COIDJP_02750 and COIDJP_02751 and COIDJP_06321) or (COIDJP_01803 and COIDJP_02749 and COIDJP_02750 and COIDJP_06318) | -
AGMPTRCtpp: Agmatine/putrescine antiporter (periplasm) | Agmatine [periplasm] + Putrescine [cytosol] <=> Agmatine [cytosol] + Putrescine [periplasm] | several | - | - | -
RMNabc: L-rhamnose transport (ATP-dependent) | ATP [cytosol] + H2O [cytosol] + L-Rhamnose [extracellular space] => ADP [cytosol] + H+ [cytosol] + Phosphate [cytosol] + L-Rhamnose [cytosol] | several | - | COIDJP_04338 and COIDJP_04339 | -
SERabcpp: L-serine transport via ABC system (periplasm) | ATP [cytosol] + H2O [cytosol] + L-Serine [periplasm] => ADP [cytosol] + H+ [cytosol] + Phosphate [cytosol] + L-Serine [cytosol] | several | - | COIDJP_02092 | -
SKMt2 | H+ [extracellular space] + Shikimate [extracellular space] => H+ [cytosol] + Shikimate [cytosol] | several | - | COIDJP_00070 | -
SMIA1abc: Siderophore Mediated Iron Acquisition: Staphyloferrin A transport via ABC | ATP [cytosol] + H2O [cytosol] + Iron bound extracellular staphyloferrin B [extracellular space] => ADP [cytosol] + Fe2+ [cytosol] + H+ [cytosol] + Phosphate [cytosol] + Staphyloferrin B [cytosol] | several | - | COIDJP_01064 and COIDJP_01066 and COIDJP_04743 | -
SMIA2abc: Siderophore Mediated Iron Acquisition: Staphyloferrin B transport via ABC | ATP [cytosol] + H2O [cytosol] + Iron bound extracellular staphyloferrin A [extracellular space] => ADP [cytosol] + Fe2+ [cytosol] + H+ [cytosol] + Phosphate [cytosol] + Staphyloferrin A [cytosol] | several | - | COIDJP_04743 | -
SMIA1Eabc: Siderophore Mediated Iron Acquisition: Staphyloferrin A export | ATP [cytosol] + H2O [cytosol] + Staphyloferrin A [cytosol] => ADP [cytosol] + H+ [cytosol] + Phosphate [cytosol] + Staphyloferrin A [extracellular space] | several | - | COIDJP_01064 and COIDJP_01066 and COIDJP_04743 | -
SO4t2: Sulfate transport in via proton symport | H+ [extracellular space] + Sulfate [extracellular space] => H+ [cytosol] + Sulfate [cytosol] | several | - | COIDJP_00699 or COIDJP_02894 or COIDJP_04645 | -
SPMDabc: Spermidine transport via ABC system | ATP [cytosol] + H2O [cytosol] + Spermidine [extracellular space] => ADP [cytosol] + H+ [cytosol] + Phosphate [cytosol] + Spermidine [cytosol] | several | 3.6.3.31 | COIDJP_01803 or COIDJP_02749 or (COIDJP_00709 and COIDJP_01805) or (COIDJP_01700 and COIDJP_06321) or (COIDJP_01700 and COIDJP_01701 and COIDJP_06319 and COIDJP_06321) or (COIDJP_01700 and COIDJP_02750 and COIDJP_02751 and COIDJP_06321) | -
SUCRabcpp_syn: Sucrose ABC transporter (periplasm) | ATP [cytosol] + H2O [cytosol] + Sucrose [periplasm] => ADP [cytosol] + H+ [cytosol] + Phosphate [cytosol] + Sucrose [cytosol] | several | - | COIDJP_03215 | -
SUCpts: Sucrose transport via PEP:Pyr PTS | Phosphoenolpyruvate [cytosol] + Sucrose [extracellular space] => Pyruvate [cytosol] + Sucrose 6-phosphate [cytosol] | several | - | COIDJP_01389 and COIDJP_05644 | -
SULAabc: Sulfoacetate transport via ABC system | ATP [cytosol] + H2O [cytosol] + Sulfoacetate [extracellular space] => ADP [cytosol] + H+ [cytosol] + Phosphate [cytosol] + Sulfoacetate [cytosol] | several | - | COIDJP_05174 and COIDJP_05175 and COIDJP_05176 | -
SULabc: Sulfate transport via ABC system | ATP [cytosol] + H2O [cytosol] + Sulfate [extracellular space] => ADP [cytosol] + H+ [cytosol] + Phosphate [cytosol] + Sulfate [cytosol] | several | 3.6.3.25 | COIDJP_01771 or COIDJP_05182 or COIDJP_05610 or COIDJP_05652 or (COIDJP_00158 and COIDJP_06289) | -
TAURabc: Taurine transport via ABC system | ATP [cytosol] + H2O [cytosol] + Taurine [extracellular space] => ADP [cytosol] + H+ [cytosol] + Phosphate [cytosol] + Taurine [cytosol] | several | 3.6.3.36 | COIDJP_02766 or COIDJP_05133 or COIDJP_05175 or COIDJP_05601 or (COIDJP_05174 and COIDJP_05175 and COIDJP_05176) | -
TREabc: Trehalose  transport via ABC system | ATP [cytosol] + H2O [cytosol] + Trehalose [extracellular space] => ADP [cytosol] + H+ [cytosol] + Phosphate [cytosol] + Trehalose [cytosol] | several | - | COIDJP_00158 and COIDJP_03215 and COIDJP_03216 | -
TREpts: Trehalose transport via PEP:Pyr PTS | Phosphoenolpyruvate [cytosol] + Trehalose [extracellular space] => Pyruvate [cytosol] + Alpha,alpha'-Trehalose 6-phosphate [cytosol] | several | 2.7.1.69 | COIDJP_01389 or COIDJP_05644 | -
TSULabc: Thiosulfate transport via ABC system | ATP [cytosol] + H2O [cytosol] + Thiosulfate [extracellular space] => ADP [cytosol] + H+ [cytosol] + Phosphate [cytosol] + Thiosulfate [cytosol] | several | 3.6.3.25 | COIDJP_01771 or COIDJP_05610 | -
TTRCYCtm: Tetracyline/H+ Antiport | H+ [extracellular space] + Tetracycline [cytosol] => H+ [cytosol] + Tetracycline [extracellular space] | several | - | COIDJP_05985 | -
URAt2: Uracil transport in via proton symport | H+ [extracellular space] + Uracil [extracellular space] => H+ [cytosol] + Uracil [cytosol] | several | - | COIDJP_03140 or COIDJP_03150 | -
VALabc: L-valine transport via ABC system | ATP [cytosol] + H2O [cytosol] + L-Valine [extracellular space] => ADP [cytosol] + H+ [cytosol] + Phosphate [cytosol] + L-Valine [cytosol] | several | - | COIDJP_01144 or COIDJP_02714 or COIDJP_02716 or (COIDJP_01002 and COIDJP_01005 and COIDJP_02093 and COIDJP_02094) | -
XANt2: Xanthine transport in via proton symport | H+ [extracellular space] + Xanthine [extracellular space] => H+ [cytosol] + Xanthine [cytosol] | several | - | COIDJP_02056 | -
XYLabc: D-xylose transport via ABC system | ATP [cytosol] + H2O [cytosol] + D-Xylose [extracellular space] => ADP [cytosol] + H+ [cytosol] + Phosphate [cytosol] + D-Xylose [cytosol] | several | - | COIDJP_04671 or (COIDJP_04338 and COIDJP_04339) | -
ACTNabc: Acetoin transport via ABC system | R Acetoin [extracellular space] + ATP [cytosol] + H2O [cytosol] => R Acetoin [cytosol] + ADP [cytosol] + H+ [cytosol] + Phosphate [cytosol] | several | - | COIDJP_00630 or (COIDJP_00630 and COIDJP_00910) | -
ACTNabc1: Acetoin efflux  via ABC system | R Acetoin [cytosol] + ATP [cytosol] + H2O [cytosol] => R Acetoin [extracellular space] + ADP [cytosol] + H+ [cytosol] + Phosphate [cytosol] | several | - | COIDJP_00630 and COIDJP_00910 | -
COBALTt5: Cobalt (Co+2) transport via diffusion (extracellular to cytoplasm) | Co2+ [cytosol] <=> Co2+ [extracellular space] | several | - | COIDJP_00301 or COIDJP_00813 | -
COabc: Cobalt transport via ABC system | ATP [cytosol] + Co2+ [extracellular space] + H2O [cytosol] => ADP [cytosol] + Co2+ [cytosol] + H+ [cytosol] + Phosphate [cytosol] | several | - | COIDJP_02763 or COIDJP_06166 | -
Cuabc: Copper transport via ABC system | ATP [cytosol] + Copper [extracellular space] + H2O [cytosol] => ADP [cytosol] + Copper [cytosol] + H+ [cytosol] + Phosphate [cytosol] | several | 3.6.3.4 | COIDJP_00856 or COIDJP_02134 | -
Cut1: Copper export via ATPase | ATP [cytosol] + Copper [cytosol] + H2O [cytosol] => ADP [cytosol] + Copper [extracellular space] + H+ [cytosol] + Phosphate [cytosol] | several | 3.6.3.4 | COIDJP_00856 or COIDJP_00980 or COIDJP_02134 or (COIDJP_02134 and COIDJP_04686) | -
RIBabc: D-ribose transport via ABC system | ATP [cytosol] + H2O [cytosol] + D-Ribose [extracellular space] => ADP [cytosol] + H+ [cytosol] + Phosphate [cytosol] + D-Ribose [cytosol] | several | 3.6.3.17 | COIDJP_01406 or COIDJP_02544 or COIDJP_03216 or (COIDJP_01405 and COIDJP_01407) or (COIDJP_01406 and COIDJP_01407) or (COIDJP_00158 and COIDJP_03215 and COIDJP_03216) or (COIDJP_01405 and COIDJP_01407 and COIDJP_04671) or (COIDJP_01406 and COIDJP_01407 and COIDJP_01410) | -
RIBabc1: D ribose transport out via ABC system | ATP [cytosol] + H2O [cytosol] + D-Ribose [cytosol] => ADP [cytosol] + H+ [cytosol] + Phosphate [cytosol] + D-Ribose [extracellular space] | several | - | COIDJP_01406 and COIDJP_01407 and COIDJP_01410 | -
ZN2t4: Zinc transport out via antiport | H+ [extracellular space] + Potassium [extracellular space] + Zinc [cytosol] => H+ [cytosol] + Potassium [cytosol] + Zinc [extracellular space] | several | - | COIDJP_01852 | -
ZNabc: Zinc transport via ABC system | ATP [cytosol] + H2O [cytosol] + Zinc [extracellular space] => ADP [cytosol] + H+ [cytosol] + Phosphate [cytosol] + Zinc [cytosol] | several | 3.6.3.5 | COIDJP_00882 or COIDJP_02559 or COIDJP_05394 | -
Boundary reactions, extracellular space, both ways: Methanethiol; Chloride; 1-deoxy-D-xylulose; 3-[(3aS,4S,5R,7aS)-5-hydroxy-7a-methyl-1-oxo-octahydro-1H-indene-4-carboxylate.
Boundary reactions, cytosol, leaves the system: Staphyloferrin B.